Inositol phosphate metabolism in Streptococcus pyogenes M1 476
Subsystem of 1207470.4 (emmamglass/Bacterial_Pathogens_GENRE_Database), a genome-scale metabolic model of Streptococcus pyogenes M1 476. It holds 6 reactions and 3 genes.
The model file names no subsystems; reactions are grouped by the subsystem or pathway that their identifiers have in BiGG, VMH, KEGG or MetaCyc, so a group may be only a fragment of its pathway.
Gene identifiers with a prefix, such as spy:SPy_1247, appear to be sequence matches in KEGG and can belong to other species.

- Inositol 4-phosphate + H2O => Phosphate + L-Inositol in the cytosol. 1D-myo-Inositol 4-phosphate phosphohydrolase (EC 3.1.3.25), encoded by spy:SPy_1247.
- L-Inositol + CDP-diacylglycerol <=> 1-Phosphatidyl-myo-inositol + CMP + H+ in the cytosol. CDPdiacylglycerol:myo-inositol 3-phosphatidyltransferase (EC 2.7.8.11), no gene assigned.
- H2O + 1-Phosphatidyl-myo-inositol <=> H+ + Inositol 1-phosphate + 1,2-Diacyl-sn-glycerol in the cytosol. 1-Phosphatidyl-D-myo-inositol inositolphosphohydrolase (EC 3.1.4.3, 4.6.1.13), no gene assigned.
- Inositol 1-phosphate + H2O => L-Inositol + Phosphate in the cytosol. 1D-myo-Inositol 1-phosphate phosphohydrolase (EC 3.1.3.25), encoded by spy:SPy_1247.
- (+)-chiro-inositol + NAD <=> (2R,3R,4S,5S,6R)-2,3,4,5,6-pentahydroxycyclohexanone + NADH + H+ in the cytosol. D-Chiro-Inositol:Nad+ Oxidoreductase (EC 1.1.1.18, 1.1.1.369), encoded by mauu:NCTC10437_03750.
- scyllo-Inositol + NADP <=> NADPH + H+ + 2-Inosose in the cytosol. scyllo-inositol:NADP+ oxidoreductase (EC 1.1.1.-, 1.1.1.371), encoded by spya:A20_0413.